NausubeliERTm6 (maureencarey/paradigm): Nucleotide Salvage Pathway
Organism: an organism or community that the file does not name
44 reactions and 21 genes.
The model file names no subsystems; reactions are grouped by the subsystem or pathway that their identifiers have in BiGG, VMH, KEGG or MetaCyc, so a group may be only a fragment of its pathway.

- Adenosine + ATP => ADP + AMP + H+ in the cytoplasm. Adenosine kinase (EC 2.7.1.74, 2.7.1.20), encoded by NESG_00015-t26_1-p1 or NESG_01190-t26_1-p1.
- ATP + DAMP => ADP + DADP in the cytoplasm. Deoxyadenylate kinase (EC 2.7.4.11, 2.7.4.13, 2.7.4.3), encoded by (NESG_01190-t26_1-p1 and NESG_01190-t26_1-p1) or NESG_00282-t26_1-p1 or NESG_00888-t26_1-p1 or NESG_01190-t26_1-p1.
- ATP + DADP => ADP + DATP in the cytoplasm. Nucleoside-diphosphate kinase (ATP:dADP) (EC 2.7.4.6), encoded by NESG_01190-t26_1-p1 or NESG_02297-t26_1-p1.
- GTP + H2O => GDP + H+ + Phosphate in the cytoplasm. Nucleoside-triphosphatase (GTP) (EC 3.6.5.5, 3.6.5.4, 3.6.5.6, 3.6.5.3, 3.6.1.15, 3.6.5.2, 3.6.5.1, 3.6.1.5), encoded by NESG_00516-t26_1-p1 or NESG_01606-t26_1-p1.
- H2O + XTP => H+ + Diphosphate + Xanthosine 5'-phosphate in the cytoplasm. Nucleoside triphosphate pyrophosphorylase (xtp) (EC 3.6.1.-, 3.6.1.66), encoded by NESG_00516-t26_1-p1.
- AMP + GTP => ADP + GDP in the cytoplasm. Adentylate kinase (GTP) (EC 2.7.4.10, 2.7.4.4), encoded by NESG_00903-t26_1-p1 or NESG_01190-t26_1-p1.
- ATP => CAMP + Diphosphate in the cytoplasm. Adenylate cyclase (EC 4.6.1.1), encoded by NESG_00213-t26_1-p1.
- AMP + H2O => Adenine + Alpha-D-Ribose 5-phosphate in the cytoplasm. AMP nucleosidase (EC 3.2.2.4), encoded by NESG_00299-t26_1-p1.
- 2 ATP + H+ => P1,P4-Bis(5'-adenosyl) tetraphosphate + Diphosphate in the cytoplasm. Ap4A synthetase (EC 2.7.7), encoded by NESG_00139-t26_1-p1 or NESG_01919-t26_1-p1.
- Cytosine + H2O + H+ => Ammonium + Uracil in the cytoplasm. Cytosine deaminase (EC 3.5.4.1), encoded by NESG_02054-t26_1-p1.
- ATP + GDP => ADP + GTP in the cytoplasm. Nucleoside-diphosphate kinase (ATP:GDP) (EC 2.7.4.6), encoded by NESG_01190-t26_1-p1 or NESG_02297-t26_1-p1.
- ATP + UDP => ADP + UTP in the cytoplasm. Nucleoside-diphosphate kinase (ATP:UDP) (EC 2.7.4.6), encoded by NESG_01190-t26_1-p1 or NESG_02297-t26_1-p1.
- H2O + UTP => H+ + Diphosphate + UMP in the cytoplasm. Nucleoside triphosphate pyrophosphorylase (utp) (EC 3.6.1.9, 3.6.1.8), encoded by NESG_00516-t26_1-p1.
- ATP + UMP => ADP + UDP in the cytoplasm. UMP kinase (EC 2.7.4.14, 2.7.4.4, 2.7.4.22), encoded by NESG_00619-t26_1-p1.
- GDP + Reduced thioredoxin => DGDP + H2O + Oxidized thioredoxin in the cytoplasm. Ribonucleoside-diphosphate reductase (GDP) (EC 1.17.4.1), encoded by (NESG_01324-t26_1-p1 and NESG_01927-t26_1-p1) or NESG_01324-t26_1-p1 or NESG_01927-t26_1-p1.
- ATP + DGDP => ADP + DGTP in the cytoplasm. Nucleoside-diphosphate kinase (ATP:dGDP) (EC 2.7.4.6), encoded by NESG_01190-t26_1-p1 or NESG_02297-t26_1-p1.
- DGTP + H2O => DGMP + H+ + Diphosphate in the cytoplasm. Nucleoside triphosphate pyrophosphorylase (dgtp) (EC 3.6.1.19, 3.6.1.9, 3.6.1.-), encoded by NESG_00516-t26_1-p1.
- ATP + DGMP => ADP + DGDP in the cytoplasm. Deoxyguanylate kinase (dGMP:ATP) (EC 2.7.4.13, 2.7.4.12, 2.7.4.8), encoded by NESG_00903-t26_1-p1.
- DGTP + H2O => DGDP + H+ + Phosphate in the cytoplasm. Nucleoside triphosphatase  dGTP (EC 3.6.1.15), encoded by NESG_00516-t26_1-p1.
- GDP + H2O => GMP + H+ + Phosphate in the cytoplasm. Nucleoside diphosphatase  GDP (EC 3.6.1.6, 3.6.1.42, 3.6.1.5), encoded by NESG_01606-t26_1-p1.
- ATP + GMP => ADP + GDP in the cytoplasm. Guanylate kinase (GMP:ATP) (EC 2.7.4.8), encoded by NESG_00903-t26_1-p1.
- AMP + ATP => 2 ADP in the cytoplasm. Adenylate kinase (EC 2.7.4.3), encoded by NESG_00888-t26_1-p1 or NESG_01190-t26_1-p1.
- AMP + ITP => ADP + IDP in the cytoplasm. Adentylate kinase (ITP), encoded by NESG_01190-t26_1-p1.
- ATP + CMP => ADP + CDP in the cytoplasm. Cytidylate kinase (CMP) (EC 2.7.4.14, 2.7.4.25), encoded by NESG_00619-t26_1-p1.
- ATP + CDP => ADP + CTP in the cytoplasm. Nucleoside-diphosphate kinase (ATP:CDP) (EC 2.7.4.6), encoded by NESG_01190-t26_1-p1 or NESG_02297-t26_1-p1.
- CTP + H2O => CDP + H+ + Phosphate in the cytoplasm. Nucleoside-triphosphatase (CTP) (EC 3.6.1.15, 3.6.1.5), encoded by NESG_00516-t26_1-p1 or NESG_01606-t26_1-p1.
- CDP + Reduced thioredoxin => DCDP + H2O + Oxidized thioredoxin in the cytoplasm. Ribonucleoside-diphosphate reductase (CDP) (EC 1.17.4.1), encoded by (NESG_01324-t26_1-p1 and NESG_01927-t26_1-p1) or NESG_01324-t26_1-p1 or NESG_01927-t26_1-p1.
- ATP + DCDP => ADP + DCTP in the cytoplasm. Nucleoside-diphosphate kinase (ATP:dCDP) (EC 2.7.4.6), encoded by NESG_01190-t26_1-p1 or NESG_02297-t26_1-p1.
- DCTP + H2O + H+ => DUTP + Ammonium in the cytoplasm. DCTP deaminase (EC 3.5.4.13), encoded by NESG_01242-t26_1-p1.
- DUTP + H2O => DUMP + H+ + Diphosphate in the cytoplasm. DUTP diphosphatase (EC 3.6.1.9, 3.6.1.-, 3.6.1.23), encoded by NESG_00516-t26_1-p1 or NESG_02108-t26_1-p1.
- ATP + DUMP => ADP + DUDP in the cytoplasm. Uridylate kinase (dUMP) (EC 2.7.4.13, 2.7.4.4, 2.7.4.9), encoded by NESG_00619-t26_1-p1.
- ATP + DUDP => ADP + DUTP in the cytoplasm. Nucleoside-diphosphate kinase (ATP:dUDP) (EC 2.7.4.6), encoded by NESG_01190-t26_1-p1 or NESG_02297-t26_1-p1.
- DUMP + 5,10-Methylenetetrahydrofolate => 7,8-Dihydrofolate + DTMP in the cytoplasm. Thymidylate synthase (EC 2.1.1.45), encoded by NESG_01149-t26_1-p1.
- ATP + DTMP => ADP + DTDP in the cytoplasm. DTMP kinase (EC 2.7.4.13, 2.7.4.9, 2.7.4.12), encoded by NESG_00602-t26_1-p1.
- ATP + DTDP => ADP + DTTP in the cytoplasm. Nucleoside-diphosphate kinase (ATP:dTDP) (EC 2.7.4.6), encoded by NESG_01190-t26_1-p1 or NESG_02297-t26_1-p1.
- CDP + H2O => CMP + H+ + Phosphate in the cytoplasm. CDP phosphohydrolase (EC 3.6.1.6, 3.6.1.5), encoded by NESG_01606-t26_1-p1.
- ATP + DCMP => ADP + DCDP in the cytoplasm. Cytidylate kinase (dCMP) (EC 2.7.4.14, 2.7.4.13, 2.7.4.25), encoded by NESG_00619-t26_1-p1.
- GTP + H2O => GMP + H+ + Diphosphate in the cytoplasm. Nucleoside triphosphate pyrophosphorylase (gtp) (EC 3.6.1.9, 3.6.1.-, 3.6.1.8), encoded by NESG_00516-t26_1-p1.
- H2O + ITP => H+ + IMP + Diphosphate in the cytoplasm. Nucleoside triphosphate pyrophosphorylase (itp) (EC 3.6.1.9, 3.6.1.-, 3.6.1.8), encoded by NESG_00516-t26_1-p1.
- ADP + Reduced thioredoxin => DADP + H2O + Oxidized thioredoxin in the cytoplasm. Ribonucleoside-diphosphate reductase (ADP) (EC 1.17.4.1), encoded by (NESG_01324-t26_1-p1 and NESG_01927-t26_1-p1) or NESG_01324-t26_1-p1 or NESG_01927-t26_1-p1.
- Reduced thioredoxin + UDP => DUDP + H2O + Oxidized thioredoxin in the cytoplasm. Ribonucleoside-diphosphate reductase (UDP) (EC 1.17.4.1), encoded by (NESG_01324-t26_1-p1 and NESG_01927-t26_1-p1) or NESG_01324-t26_1-p1 or NESG_01927-t26_1-p1.
- ADP + H2O => AMP + H+ + Phosphate in the cytoplasm. Nucleoside diphosphatase  ADP (EC 3.6.1.5), encoded by NESG_01606-t26_1-p1.
- H2O + UDP => H+ + Phosphate + UMP in the cytoplasm. Nucleoside diphosphatase  UDP (EC 3.6.1.6, 3.6.1.5), encoded by NESG_01606-t26_1-p1.
- GDP + H+ + Phosphoenolpyruvate => GTP + Pyruvate in the cytoplasm. Pyruvate kinase(3) (EC 2.7.1.40), encoded by NESG_01457-t26_1-p1.

Genes: NESG_00015-t26_1-p1, NESG_01190-t26_1-p1, NESG_00516-t26_1-p1, NESG_02108-t26_1-p1, NESG_02297-t26_1-p1, NESG_01324-t26_1-p1, NESG_01927-t26_1-p1, NESG_01606-t26_1-p1, NESG_00282-t26_1-p1, NESG_00888-t26_1-p1, NESG_00903-t26_1-p1, NESG_00619-t26_1-p1, NESG_00213-t26_1-p1, NESG_00299-t26_1-p1, NESG_00139-t26_1-p1, NESG_01919-t26_1-p1, NESG_02054-t26_1-p1, NESG_01242-t26_1-p1, NESG_00602-t26_1-p1, NESG_01149-t26_1-p1, NESG_01457-t26_1-p1